iJO1366_updated_v1 (auz107/DS_Lab): Cysteine Metabolism
Organism: Escherichia coli str. K-12 substr. MG1655
13 reactions and 25 genes.

1. alanyl aminopeptidase (cys-gly), EC 3.4.11.2
   Cys-Gly + H2O => L-Cysteine + Glycine  (cytoplasm)
   Genes: pepD or pepN or pepA or pepB

2. Cysteine Desulfhydrase, EC 4.1.99.1
   L-Cysteine + H2O => Hydrogen sulfide + Ammonium + Pyruvate  (cytoplasm)
   Genes: tnaA or metC

3. cysteine synthase, EC 2.5.1.47, 2.5.1.65
   O-Acetyl-L-serine + Hydrogen sulfide => Acetate + L-Cysteine + H+  (cytoplasm)
   Genes: cysK or cysM

4. D-cysteine desulfhydrase, EC 4.4.1.15
   D-Cysteine + H2O => Hydrogen sulfide + Ammonium + Pyruvate  (cytoplasm)
   Genes: dcyD

5. L-cysteine sulfinic acid desulfurase, EC 4.1.1.12
   3-Sulfino-L-alanine + 2 H+ => L-Alanine + sulfur dioxide  (cytoplasm)
   Genes: csdA

6. 3-mercaptopyruvate sulfurtransferase, EC 2.8.1.2
   Hydrogen cyanide + Mercaptopyruvate => H+ + Pyruvate + Thiocyanate  (cytoplasm)
   Genes: sseA

7. Sulfate adenyltransferase, EC 2.7.7.4
   ATP + GTP + H2O + Sulfate => Adenosine 5'-phosphosulfate + GDP + Phosphate + Diphosphate  (cytoplasm)
   Genes: cysN and cysD

8. adenylyl-sulfate kinase, EC 2.7.1.25
   Adenosine 5'-phosphosulfate + ATP => ADP + H+ + 3'-Phosphoadenylyl sulfate  (cytoplasm)
   Genes: cysC

9. phosphoadenylyl-sulfate reductase (thioredoxin), EC 1.8.4.8
   3'-Phosphoadenylyl sulfate + Reduced thioredoxin => 2 H+ + Adenosine 3',5'-bisphosphate + Sulfite + Oxidized thioredoxin  (cytoplasm)
   Genes: (cysH and trxC) or (cysH and trxA)

10. 3',5'-bisphosphate nucleotidase, EC 3.1.3.7
   H2O + Adenosine 3',5'-bisphosphate => AMP + Phosphate  (cytoplasm)
   Genes: cysQ

11. sulfite reductase (NADPH2), EC 1.8.2.2
   5 H+ + 3 NADPH + Sulfite => 3 H2O + Hydrogen sulfide + 3 NADP+  (cytoplasm)
   Genes: cysI and cysJ

12. phosphoadenylyl-sulfate reductase (glutaredoxin), EC 1.8.4.8
   glutaredoxin (reduced) + 3'-Phosphoadenylyl sulfate => glutaredoxin (oxidized) + 2 H+ + Adenosine 3',5'-bisphosphate + Sulfite  (cytoplasm)
   Genes: (cysH and grxA) or (cysH and grxB) or (cysH and grxD) or (cysH and grxC)

13. serine O-acetyltransferase, EC 2.3.1.30
   Acetyl-CoA + L-Serine <=> O-Acetyl-L-serine + CoA  (cytoplasm)
   Genes: cysE

Genes: cysC, pepD, pepN, pepA, pepB, cysQ, dcyD, tnaA, metC, cysK, cysM, csdA, sseA, cysH, trxC, trxA, grxA, grxB, grxD, grxC, cysN, cysD, cysE, cysI, cysJ